One subsystem of 553174.6 (emmamglass/Bacterial_Pathogens_GENRE_Database), a genome-scale metabolic model of Prevotella melaninogenica ATCC 25845: 17 reactions and 11 genes.
The model file names no subsystems; reactions are grouped by the subsystem or pathway that their identifiers have in BiGG, VMH, KEGG or MetaCyc, so a group may be only a fragment of its pathway.
The model names genes by KEGG entries, such as pmz:HMPREF0659_A6723. These are probably homologs, not this organism's own genes.

- L-Glutamate + 5-Formyltetrahydrofolate => N-Formyl-L-glutamate + H+ + Tetrahydrofolate in the cytosol. 5-Formyltetrahydrofolate:L-glutamate N-formiminotransferase (EC 2.1.2.5), encoded by pmz:HMPREF0659_A6723.
- 10-Formyltetrahydrofolate + L-Methionyl-tRNA <=> N-Formylmethionyl-tRNA + H+ + Tetrahydrofolate in the cytosol. 10-Formyltetrahydrofolate:L-methionyl-tRNA N-formyltransferase (EC 2.1.2.9), encoded by pmz:HMPREF0659_A5913 or exm:U719_10860.
- N-Formyl-GAR + 2 H+ + Tetrahydrofolate <=> H2O + 5-10-Methenyltetrahydrofolate + GAR in the cytosol. N2-Formyl-N1-(5-phospho-D-ribosyl)glycinamide formyltransferase (EC 2.1.2.2), encoded by pmz:HMPREF0659_A6854.
- 5-Formiminotetrahydrofolate + 2 H+ <=> 5-10-Methenyltetrahydrofolate + NH3 in the cytosol. 5-Formiminotetrahydrofolate ammonia-lyase (cyclizing) (EC 4.3.1.4), encoded by pmz:HMPREF0659_A6723.
- H+ + 10-Formyltetrahydrofolate <=> H2O + 5-10-Methenyltetrahydrofolate in the cytosol. Methenyltetrahydrofolate Cyclohydrolase (EC 3.5.4.9), encoded by pmz:HMPREF0659_A5969.
- NADPH + 5-10-Methenyltetrahydrofolate <=> NADP + 5-10-Methylenetetrahydrofolate in the cytosol. Methylenetetrahydrofolate Dehydrogenase (Nadp+) (EC 1.5.1.5), encoded by pmz:HMPREF0659_A5969.
- 5-10-Methylenetetrahydrofolate + NADH + H+ <=> NAD + 5-Methyltetrahydrofolate in the cytosol. 5-Methyltetrahydrofolate:Nad+ Oxidoreductase (EC 1.5.1.20), encoded by pmz:HMPREF0659_A5423.
- NADPH + H+ + 5-10-Methylenetetrahydrofolate <=> NADP + 5-Methyltetrahydrofolate in the cytosol. 5,10-methylenetetrahydrofolate reductase (FADH)-(NADP) (EC 1.5.1.20), encoded by pmz:HMPREF0659_A5423.
- Folate + 2 NADPH + 2 H+ <=> 2 NADP + Tetrahydrofolate in the cytosol. 5,6,7,8-Tetrahydrofolate:Nadp+ Oxidoreductase (EC 1.5.1.3), encoded by pmz:HMPREF0659_A6807.
- NADP + Tetrahydrofolate <=> NADPH + H+ + Dihydrofolate in the cytosol. 5,6,7,8-tetrahydrofolate:NADP+ oxidoreductase (EC 1.5.1.3), encoded by pmz:HMPREF0659_A6807.
- NAD + Dihydrofolate <=> NADH + H+ + Folate in the cytosol. Dihydrofolate:NAD+ oxidoreductase (EC 1.5.1.3), encoded by pmz:HMPREF0659_A6807.
- 2 NAD + Tetrahydrofolate <=> 2 NADH + 2 H+ + Folate in the cytosol. 5,6,7,8-Tetrahydrofolate:NAD+ oxidoreductase (EC 1.5.1.3), encoded by pmz:HMPREF0659_A6807.
- NADP + Dihydrofolate <=> NADPH + H+ + Folate in the cytosol. Dihydrofolate:NADP+ oxidoreductase (EC 1.5.1.3), encoded by pmz:HMPREF0659_A6807.
- NADH + H+ + Dihydrofolate <=> NAD + Tetrahydrofolate in the cytosol. 5,6,7,8-Tetrahydrofolate:NAD+ oxidoreductase (EC 1.5.1.3), encoded by pmz:HMPREF0659_A6807.
- ATP + Formate + Tetrahydrofolate <=> ADP + Phosphate + 10-Formyltetrahydrofolate in the cytosol. Formate--Tetrahydrofolate Ligase (EC 6.3.4.3), encoded by pmz:HMPREF0659_A6755.
- ATP + 5-Formyltetrahydrofolate => ADP + Phosphate + 5-10-Methenyltetrahydrofolate in the cytosol. 5-Formyltetrahydrofolate Cyclo-Ligase (EC 6.3.3.2), encoded by pmz:HMPREF0659_A5648 or lpil:LIP_0154.
- H+ + 5-Formyltetrahydrofolate => H2O + 5-10-Methenyltetrahydrofolate in the cytosol. RXN-6321 (EC 2.1.2.10), encoded by pmz:HMPREF0659_A6712.

Genes: pmz:HMPREF0659_A5423, pmz:HMPREF0659_A5913, exm:U719_10860, pmz:HMPREF0659_A6723, pmz:HMPREF0659_A6854, pmz:HMPREF0659_A6807, pmz:HMPREF0659_A5648, lpil:LIP_0154, pmz:HMPREF0659_A6712, pmz:HMPREF0659_A5969, pmz:HMPREF0659_A6755

Subsystem: One carbon pool by folate